A KEGG organism pathway
Organism: Nocardia terpenica (Prokaryotes > Bacteria > Actinomycetota > Nocardia) (part 2 of 3)
Genes are placed on KEGG's reference pathway by orthology. The organism may not use every step.

[Further reactions]
* Oxalosuccinate <=> 2-Oxoglutarate. Oxalosuccinate <=> 2-Oxoglutarate + CO2 (R00268, EC 1.1.1.42). Catalysed by isocitrate dehydrogenase: CRH09_06125.
* 2-Oxoglutarate <=> L-Glutamate. L-Glutamate + NADP+ + H2O <=> 2-Oxoglutarate + Ammonia + NADPH + H+ (R00248, EC 1.4.1.13). Catalysed by glutamate synthase (NADPH) large chain: CRH09_00320; glutamate synthase (NADPH) small chain: gltD (CRH09_00325).
* Glutaryl-CoA <=> Crotonoyl-CoA. Glutaryl-CoA + Electron-transferring flavoprotein <=> Crotonoyl-CoA + Reduced electron-transferring flavoprotein + CO2 (R02488, EC 1.3.8.6). Catalysed by glutaryl-CoA dehydrogenase: CRH09_34185.
* L-2-Aminoadipate 6-semialdehyde <=> L-2-Aminoadipate (R13037). Catalysed by L-aminoadipate-semialdehyde dehydrogenase: CRH09_06500.
* p-Tolualdehyde <=> Toluate. p-Tolualdehyde + NADP+ + H2O <=> Toluate + NADPH + H+ (R05289, EC 1.2.1.28). Catalysed by benzaldehyde dehydrogenase (NAD): CRH09_31995.
* 2-Methylbenzaldehyde <=> o-Toluate. 2-Methylbenzaldehyde + NADP+ + H2O <=> o-Toluate + NADPH + H+ (R05663, EC 1.2.1.28). Catalysed by benzaldehyde dehydrogenase (NAD): CRH09_31995.
* 3-Methylbenzaldehyde <=> m-Methylbenzoate. 3-Methylbenzaldehyde + NADP+ + H2O <=> m-Methylbenzoate + NADPH + H+ (R05664, EC 1.2.1.28). Catalysed by benzaldehyde dehydrogenase (NAD): CRH09_31995.
* 2-(1,2-Epoxy-1,2-dihydrophenyl)acetyl-CoA <=> 2-Oxepin-2(3H)-ylideneacetyl-CoA (R09837, EC 5.3.3.18). Catalysed by 2-(1,2-epoxy-1,2-dihydrophenyl)acetyl-CoA isomerase: CRH09_39235.
* 3-Oxo-5,6-dehydrosuberyl-CoA <=> 5-Carboxy-2-pentenoyl-CoA. 3-Oxo-5,6-dehydrosuberyl-CoA + CoA <=> 5-Carboxy-2-pentenoyl-CoA + Acetyl-CoA (R09839, EC 2.3.1.223). Catalysed by 2-(1,2-epoxy-1,2-dihydrophenyl)acetyl-CoA isomerase: CRH09_39235.
* 5-Carboxy-2-pentenoyl-CoA <=> (3S)-3-Hydroxyadipyl-CoA. 5-Carboxy-2-pentenoyl-CoA + H2O <=> (3S)-3-Hydroxyadipyl-CoA (R06942, EC 4.2.1.17). Catalysed by enoyl-CoA hydratase: CRH09_06835, CRH09_09450, CRH09_24410, CRH09_28830; 3-hydroxyacyl-CoA dehydrogenase / enoyl-CoA hydratase / 3-hydroxybutyryl-CoA epimerase: CRH09_02190.
* (3S)-3-Hydroxyadipyl-CoA <=> 3-Oxoadipyl-CoA. (3S)-3-Hydroxyadipyl-CoA + NAD+ <=> 3-Oxoadipyl-CoA + NADH + H+ (R06941, EC 1.1.1.157, 1.1.1.35). Catalysed by 3-hydroxybutyryl-CoA dehydrogenase: CRH09_37245; 3-hydroxyacyl-CoA dehydrogenase / enoyl-CoA hydratase / 3-hydroxybutyryl-CoA epimerase: CRH09_02190.
* 3-Oxoadipyl-CoA <=> Succinyl-CoA. Succinyl-CoA + Acetyl-CoA <=> CoA + 3-Oxoadipyl-CoA (R00829, EC 2.3.1.16). Catalysed by acetyl-CoA acyltransferase: CRH09_03410, CRH09_03470, CRH09_06140, CRH09_32550, CRH09_38785.
* Acetate <=> Acetyl-CoA. ATP + Acetate + CoA <=> AMP + Diphosphate + Acetyl-CoA (R00235, EC 6.2.1.1). Catalysed by acetyl-CoA synthetase: acs (CRH09_02605), CRH09_31215.
* 10-Formyltetrahydrofolate <=> 5,10-Methenyltetrahydrofolate. 5,10-Methenyltetrahydrofolate + H2O <=> 10-Formyltetrahydrofolate + H+ (R01655, EC 3.5.4.9). Catalysed by methylenetetrahydrofolate dehydrogenase (NADP+) / methenyltetrahydrofolate cyclohydrolase: CRH09_16900.
* 5,10-Methenyltetrahydrofolate <=> 5,10-Methylenetetrahydrofolate. 5,10-Methylenetetrahydrofolate + NADP+ <=> 5,10-Methenyltetrahydrofolate + NADPH (R01220, EC 1.5.1.5). Catalysed by methylenetetrahydrofolate dehydrogenase (NADP+) / methenyltetrahydrofolate cyclohydrolase: CRH09_16900.
* 5,10-Methylenetetrahydrofolate <=> 5-Methyltetrahydrofolate. 5-Methyltetrahydrofolate + NAD+ <=> 5,10-Methylenetetrahydrofolate + NADH + H+ (R07168, EC 1.5.1.54). Catalysed by methylenetetrahydrofolate reductase (NADH): CRH09_12585.
* Maleic acid <=> Fumarate (R01087, EC 5.2.1.1). Catalysed by maleate isomerase: CRH09_25920.
* 3-Oxopropanoate <=> Acetyl-CoA. 3-Oxopropanoate + CoA + NAD+ <=> Acetyl-CoA + CO2 + NADH + H+ (R00705, EC 1.2.1.18, 1.2.1.27). Catalysed by malonate-semialdehyde dehydrogenase (acetylating) / methylmalonate-semialdehyde dehydrogenase: mmsA (CRH09_06815), mmsA (CRH09_26100), mmsA (CRH09_28450).
* 3-Oxopropanoate <=> Acetyl-CoA. 3-Oxopropanoate + CoA + NADP+ <=> Acetyl-CoA + CO2 + NADPH + H+ (R00706, EC 1.2.1.18). Catalysed by malonate-semialdehyde dehydrogenase (acetylating) / methylmalonate-semialdehyde dehydrogenase: mmsA.
* D-Fructose 6-phosphate <=> D-Fructose 1,6-bisphosphate. ATP + D-Fructose 6-phosphate <=> ADP + D-Fructose 1,6-bisphosphate (R00756, EC 2.7.1.11). Catalysed by ATP-dependent phosphofructokinase / diphosphate-dependent phosphofructokinase: CRH09_28585.
* Benzaldehyde <=> Benzoate. Benzaldehyde + NAD+ + H2O <=> Benzoate + NADH + H+ (R01419, EC 1.2.1.28). Catalysed by benzaldehyde dehydrogenase (NAD): CRH09_31995.
* Phthalate <=> cis-4,5-Dihydroxycyclohexa-1(6),2-diene-1,2-dicarboxylate. Phthalate + Oxygen + NADH + H+ <=> cis-4,5-Dihydroxycyclohexa-1(6),2-diene-1,2-dicarboxylate + NAD+ (R03630, EC 1.14.12.7). Catalysed by phthalate 4,5-dioxygenase: CRH09_08335.
* Acetaldehyde <=> Acetate. Acetaldehyde + NAD+ + H2O <=> Acetate + NADH + H+ (R00710, EC 1.2.1.3). Catalysed by aldehyde dehydrogenase (NAD+): CRH09_02435, CRH09_05255, CRH09_19545.
* Acetaldehyde <=> Acetate. Acetaldehyde + NADP+ + H2O <=> Acetate + NADPH + H+ (R00711, EC 1.2.1.-). Catalysed by aldehyde dehydrogenase: CRH09_18230.
* Glycolate <=> Glyoxylate. Glycolate + Oxygen <=> Glyoxylate + Hydrogen peroxide (R00475, EC 1.1.3.15). Catalysed by glycolate dehydrogenase FAD-linked subunit: CRH09_06625.
* Glycolate <=> Glyoxylate. Glycolate + Acceptor <=> Glyoxylate + Reduced acceptor (R00476, EC 1.1.99.14). Catalysed by glycolate dehydrogenase FAD-linked subunit: CRH09_06625.
* Fumarate + Acetoacetate <=> 4-Fumarylacetoacetate. Acetoacetate + Fumarate <=> 4-Fumarylacetoacetate + H2O (R01364, EC 3.7.1.2). Catalysed by fumarylacetoacetase: fahA (CRH09_37635).
* (S)-Malate <=> Glyoxylate. (S)-Malate + CoA <=> Acetyl-CoA + H2O + Glyoxylate (R00472, EC 2.3.3.9). Catalysed by malate synthase: CRH09_16630.
* Pyruvate <=> Phosphoenolpyruvate. ATP + Pyruvate <=> ADP + Phosphoenolpyruvate (R00200, EC 2.7.1.40). Catalysed by pyruvate kinase: pyk (CRH09_13270).
* Phosphoenolpyruvate <=> 3-Phosphonopyruvate (R00661, EC 5.4.2.9). Catalysed by phosphoenolpyruvate phosphomutase: CRH09_19455.
* 3-Phosphonopyruvate <=> Phosphonoacetaldehyde. 3-Phosphonopyruvate <=> Phosphonoacetaldehyde + CO2 (R04053, EC 4.1.1.82). Catalysed by phosphonopyruvate decarboxylase: aepY (CRH09_19450).
* Phosphoenolpyruvate <=> Enolpyruvoyl-2-diphospho-5'-guanosine. Phosphoenolpyruvate + GTP <=> Enolpyruvoyl-2-diphospho-5'-guanosine + Diphosphate (R12646, EC 2.7.7.105). Catalysed by 2-phospho-L-lactate/phosphoenolpyruvate guanylyltransferase: cofC.
* Enolpyruvoyl-2-diphospho-5'-guanosine + 7,8-Didemethyl-8-hydroxy-5-deazariboflavin <=> Dehydro coenzyme F420-0. Enolpyruvoyl-2-diphospho-5'-guanosine + 7,8-Didemethyl-8-hydroxy-5-deazariboflavin <=> GMP + Dehydro coenzyme F420-0 (R12648, EC 2.7.8.28). Catalysed by LPPG:FO 2-phospho-L-lactate transferase: CRH09_32620.
* Dehydro coenzyme F420-0 <=> Coenzyme F420-0. Coenzyme F420-0 + FMN <=> Dehydro coenzyme F420-0 + Reduced FMN (R12720, EC 1.3.8.17). Catalysed by dehydro coenzyme F420 reductase / coenzyme F420-0:L-glutamate ligase / coenzyme F420-1:gamma-L-glutamate ligase: CRH09_32615.
* Pyruvate <=> Acetyl-CoA. Pyruvate + CoA + NAD+ <=> Acetyl-CoA + CO2 + NADH + H+ (R00209, EC 1.2.1.104). Catalysed by pyruvate dehydrogenase E1 component subunit alpha: pdhA (CRH09_11365); pyruvate dehydrogenase E1 component subunit beta: CRH09_11360; pyruvate dehydrogenase E1 component: aceE (CRH09_11650), CRH09_32000; dihydrolipoyl dehydrogenase: lpdA (CRH09_11370), lpdA (CRH09_37415); pyruvate dehydrogenase E2 component (dihydrolipoyllysine-residue acetyltransferase): CRH09_11355, sucB (CRH09_12300).
* Succinate semialdehyde <=> Succinate. Succinate semialdehyde + NAD+ + H2O <=> Succinate + NADH + H+ (R00713, EC 1.2.1.16, 1.2.1.24). Catalysed by succinate-semialdehyde dehydrogenase / glutarate-semialdehyde dehydrogenase: gabD2, CRH09_07670, CRH09_18200, CRH09_25830, CRH09_26930, CRH09_35635; succinate-semialdehyde dehydrogenase: CRH09_32495.
* Succinate semialdehyde <=> Succinate. Succinate semialdehyde + NADP+ + H2O <=> Succinate + NADPH + H+ (R00714, EC 1.2.1.16, 1.2.1.79). Catalysed by succinate-semialdehyde dehydrogenase / glutarate-semialdehyde dehydrogenase: gabD2, CRH09_07670, CRH09_18200, CRH09_25830, CRH09_26930, CRH09_35635; succinate-semialdehyde dehydrogenase: CRH09_32495.
* (S)-3-Hydroxybutanoyl-CoA <=> Acetoacetyl-CoA. (S)-3-Hydroxybutanoyl-CoA + NADP+ <=> Acetoacetyl-CoA + NADPH + H+ (R01976, EC 1.1.1.157). Catalysed by 3-hydroxybutyryl-CoA dehydrogenase: CRH09_37245.
* 4-Methylcatechol <=> 3-Methyl-cis,cis-hexadienedioate. 4-Methylcatechol + Oxygen <=> 3-Methyl-cis,cis-hexadienedioate (R05299, EC 1.13.11.1). Catalysed by catechol 1,2-dioxygenase: CRH09_20740.
* Oxaloacetate <=> Phosphoenolpyruvate. GTP + Oxaloacetate <=> GDP + Phosphoenolpyruvate + CO2 (R00431, EC 4.1.1.32). Catalysed by phosphoenolpyruvate carboxykinase (GTP): CRH09_27050, CRH09_38545.
* Oxaloacetate <=> Phosphoenolpyruvate. ITP + Oxaloacetate <=> IDP + Phosphoenolpyruvate + CO2 (R00726, EC 4.1.1.32). Catalysed by phosphoenolpyruvate carboxykinase (GTP): CRH09_27050, CRH09_38545.
* L-Glutamate <=> L-Glutamine. 2 L-Glutamate + NADP+ <=> L-Glutamine + 2-Oxoglutarate + NADPH + H+ (R00114, EC 1.4.1.13). Catalysed by glutamate synthase (NADPH) large chain: CRH09_00320; glutamate synthase (NADPH) small chain: gltD.
* L-Glutamate <=> 2-Oxoglutarate. L-Glutamate + NAD+ + H2O <=> 2-Oxoglutarate + Ammonia + NADH + H+ (R00243, EC 1.4.1.2). Catalysed by glutamate dehydrogenase: CRH09_09735.
* 2-Oxoglutarate <=> Succinyl-CoA. 2-Oxoglutarate + CoA + NAD+ <=> Succinyl-CoA + CO2 + NADH + H+ (R08549, EC 1.2.1.105). Catalysed by dihydrolipoyl dehydrogenase: lpdA; multifunctional 2-oxoglutarate metabolism enzyme: kgd (CRH09_33095).
* L-Glutamate <=> 4-Aminobutanoate. L-Glutamate <=> 4-Aminobutanoate + CO2 (R00261, EC 4.1.1.15). Catalysed by glutamate decarboxylase: CRH09_03705.
* 4-Aminobutanoate <=> Succinate semialdehyde. 4-Aminobutanoate + 2-Oxoglutarate <=> Succinate semialdehyde + L-Glutamate (R01648, EC 2.6.1.19). Catalysed by 4-aminobutyrate aminotransferase: CRH09_25835; 4-aminobutyrate aminotransferase / (S)-3-amino-2-methylpropionate transaminase / 5-aminovalerate transaminase: gabT.
* L-Glutamate <=> L-Glutamyl-tRNA(Glu). tRNA(Glu) + L-Glutamate + ATP <=> L-Glutamyl-tRNA(Glu) + Diphosphate + AMP (R05578, EC 6.1.1.17). Catalysed by glutamyl-tRNA synthetase: CRH09_01260, CRH09_28360.
* L-Glutamyl-tRNA(Glu) <=> (S)-4-Amino-5-oxopentanoate. L-Glutamyl-tRNA(Glu) + NADPH + H+ <=> (S)-4-Amino-5-oxopentanoate + tRNA(Glu) + NADP+ (R04109, EC 1.2.1.70). Catalysed by glutamyl-tRNA reductase: CRH09_36945.
* (S)-4-Amino-5-oxopentanoate <=> 5-Aminolevulinate. 5-Aminolevulinate <=> (S)-4-Amino-5-oxopentanoate (R02272, EC 5.4.3.8). Catalysed by glutamate-1-semialdehyde 2,1-aminomutase: CRH09_16400, CRH09_26830, CRH09_27545, hemL (CRH09_36890).
* 5-Aminolevulinate <=> Porphobilinogen. 2 5-Aminolevulinate <=> Porphobilinogen + 2 H2O (R00036, EC 4.2.1.24). Catalysed by porphobilinogen synthase: CRH09_36915.
* Porphobilinogen <=> Hydroxymethylbilane. 4 Porphobilinogen + H2O <=> Hydroxymethylbilane + 4 Ammonia (R00084, EC 2.5.1.61). Catalysed by hydroxymethylbilane synthase: CRH09_36940.
* Hydroxymethylbilane <=> Uroporphyrinogen III. Hydroxymethylbilane <=> Uroporphyrinogen III + H2O (R03165, EC 4.2.1.75). Catalysed by uroporphyrinogen-III synthase: CRH09_32305; uroporphyrinogen III methyltransferase / synthase: CRH09_36935.
* Uroporphyrinogen III <=> Precorrin 2. 2 S-Adenosyl-L-methionine + Uroporphyrinogen III <=> 2 S-Adenosyl-L-homocysteine + Precorrin 2 (R03194, EC 2.1.1.107). Catalysed by uroporphyrin-III C-methyltransferase / precorrin-2 dehydrogenase / sirohydrochlorin ferrochelatase: cobA (CRH09_26155); uroporphyrinogen III methyltransferase / synthase: CRH09_36935.
* Precorrin 2 <=> Sirohydrochlorin. Precorrin 2 + NAD+ <=> Sirohydrochlorin + NADH + H+ (R03947, EC 1.3.1.76). Catalysed by uroporphyrin-III C-methyltransferase / precorrin-2 dehydrogenase / sirohydrochlorin ferrochelatase: cobA.
* Isocitrate <=> Glyoxylate. Isocitrate <=> Succinate + Glyoxylate (R00479, EC 4.1.3.1). Catalysed by isocitrate/methylisocitrate lyase: CRH09_37250.
* 3-Phospho-D-glycerate <=> 3-Phosphonooxypyruvate. 3-Phospho-D-glycerate + NAD+ <=> 3-Phosphonooxypyruvate + NADH + H+ (R01513, EC 1.1.1.95). Catalysed by D-3-phosphoglycerate dehydrogenase / 2-oxoglutarate reductase: CRH09_19440, CRH09_28385.
* D-Fructose 6-phosphate <=> D-Erythrose 4-phosphate. D-Fructose 6-phosphate + Orthophosphate <=> Acetyl phosphate + D-Erythrose 4-phosphate + H2O (R00761, EC 4.1.2.22). Catalysed by xylulose-5-phosphate/fructose-6-phosphate phosphoketolase: CRH09_27405.
* D-Fructose 6-phosphate <=> D-Fructose 1,6-bisphosphate. Diphosphate + D-Fructose 6-phosphate <=> Orthophosphate + D-Fructose 1,6-bisphosphate (R00764, EC 2.7.1.90). Catalysed by ATP-dependent phosphofructokinase / diphosphate-dependent phosphofructokinase: CRH09_28585.
* D-Ribose 5-phosphate <=> 5-Phospho-alpha-D-ribose 1-diphosphate. ATP + D-Ribose 5-phosphate <=> AMP + 5-Phospho-alpha-D-ribose 1-diphosphate (R01049, EC 2.7.6.1). Catalysed by ribose-phosphate pyrophosphokinase: CRH09_34680, CRH09_36155.
* L-Lysine <=> N6-Hydroxy-L-lysine. L-Lysine + Oxygen + NADPH + H+ <=> N6-Hydroxy-L-lysine + NADP+ + H2O (R00448, EC 1.14.13.59). Catalysed by lysine N6-hydroxylase: CRH09_08345.
* Hydrogen sulfide + O-Acetyl-L-serine <=> Acetate + L-Cysteine. O-Acetyl-L-serine + Hydrogen sulfide <=> L-Cysteine + Acetate (R00897, EC 2.5.1.47). Catalysed by cysteine synthase: CRH09_02250, CRH09_04785.
* L-Serine <=> 5,10-Methylenetetrahydromethanopterin. L-Serine + 5,6,7,8-Tetrahydromethanopterin <=> 5,10-Methylenetetrahydromethanopterin + Glycine + H2O (R09099, EC 2.1.2.1). Catalysed by glycine hydroxymethyltransferase: CRH09_34040.
* 2-Phospho-D-glycerate <=> 3-Phospho-D-glycerate (R01518, EC 5.4.2.11). Catalysed by 2,3-bisphosphoglycerate-dependent phosphoglycerate mutase: gpmA (CRH09_37040).
* alpha-D-Glucose 6-phosphate <=> beta-D-Fructose 6-phosphate (R02740, EC 5.3.1.9). Catalysed by glucose-6-phosphate isomerase: CRH09_35640.
* Homogentisate <=> 4-Maleylacetoacetate. Homogentisate + Oxygen <=> 4-Maleylacetoacetate (R02519, EC 1.13.11.5). Catalysed by homogentisate 1,2-dioxygenase: CRH09_37630.
* Benzene-1,2,4-triol <=> 2-Maleylacetate. Benzene-1,2,4-triol + Oxygen <=> 2-Maleylacetate (R03891, EC 1.13.11.37). Catalysed by hydroxyquinol 1,2-dioxygenase: CRH09_15170, CRH09_29770.
* Benzene-1,2,4-triol <=> 3-Hydroxy-cis,cis-muconate. Benzene-1,2,4-triol + Oxygen <=> 3-Hydroxy-cis,cis-muconate (R04061, EC 1.13.11.37). Catalysed by hydroxyquinol 1,2-dioxygenase: CRH09_15170, CRH09_29770.
* Maleylpyruvate <=> 3-Fumarylpyruvate (R03868, EC 5.2.1.4). Catalysed by maleylpyruvate isomerase: CRH09_01105.
* 3,4-Dihydroxybenzoate <=> 3-Carboxy-cis,cis-muconate. 3,4-Dihydroxybenzoate + Oxygen <=> 3-Carboxy-cis,cis-muconate (R01631, EC 1.13.11.3). Catalysed by protocatechuate 3,4-dioxygenase, alpha subunit: pcaG (CRH09_18555); protocatechuate 3,4-dioxygenase, beta subunit: pcaH (CRH09_18550).
* 4-Hydroxybenzoate <=> 3,4-Dihydroxybenzoate. 4-Hydroxybenzoate + Oxygen + NADPH + H+ <=> 3,4-Dihydroxybenzoate + NADP+ + H2O (R01298, EC 1.14.13.2). Catalysed by p-hydroxybenzoate 3-monooxygenase: CRH09_18530.
* 3-Hydroxybenzoate <=> 2,5-Dihydroxybenzoate. 3-Hydroxybenzoate + Oxygen + NADH + H+ <=> 2,5-Dihydroxybenzoate + NAD+ + H2O (R02589, EC 1.14.13.24). Catalysed by 3-hydroxybenzoate 6-monooxygenase: CRH09_24065.
* 6-Oxo-1,4,5,6-tetrahydronicotinate <=> 2-Formylglutarate. 6-Oxo-1,4,5,6-tetrahydronicotinate + 2 H2O <=> 2-Formylglutarate + Ammonia (R07984, EC 3.5.2.18). Catalysed by enamidase: CRH09_08320.
* 3-Hydroxybenzaldehyde <=> 3-Hydroxybenzoate. 3-Hydroxybenzaldehyde + NAD+ + H2O <=> 3-Hydroxybenzoate + NADH + H+ (R07667, EC 1.2.1.28). Catalysed by benzaldehyde dehydrogenase (NAD): CRH09_31995.
* 4-Hydroxybenzaldehyde <=> 4-Hydroxybenzoate. 4-Hydroxybenzaldehyde + NAD+ + H2O <=> 4-Hydroxybenzoate + NADH + H+ (R01293, EC 1.2.1.28). Catalysed by benzaldehyde dehydrogenase (NAD): CRH09_31995.
* D-Gluconic acid <=> 6-Phospho-D-gluconate. ATP + D-Gluconic acid <=> ADP + 6-Phospho-D-gluconate (R01737, EC 2.7.1.12). Catalysed by gluconokinase: CRH09_16120.
* L-Aspartate 4-semialdehyde <=> (2S,4S)-4-Hydroxy-2,3,4,5-tetrahydrodipicolinate. L-Aspartate 4-semialdehyde + Pyruvate <=> (2S,4S)-4-Hydroxy-2,3,4,5-tetrahydrodipicolinate + H2O (R10147, EC 4.3.3.7). Catalysed by 4-hydroxy-tetrahydrodipicolinate synthase: CRH09_20345, dapA (CRH09_25395), dapA (CRH09_36835).
* L-2,4-Diaminobutanoate <=> 1,3-Diaminopropane. L-2,4-Diaminobutanoate <=> 1,3-Diaminopropane + CO2 (R07650, EC 4.1.1.86). Catalysed by L-2,4-diaminobutyrate decarboxylase: CRH09_08775.
* Ectoine <=> 5-Hydroxyectoine. Ectoine + 2-Oxoglutarate + Oxygen <=> 5-Hydroxyectoine + Succinate + CO2 (R08050, EC 1.14.11.55). Catalysed by ectoine hydroxylase: thpD (CRH09_08825), thpD (CRH09_28080).
* Pimeloyl-CoA <=> 6-Carboxyhex-2-enoyl-CoA. Pimeloyl-CoA + NAD+ <=> 6-Carboxyhex-2-enoyl-CoA + NADH + H+ (R05311, EC 1.3.1.62). Catalysed by pimeloyl-CoA dehydrogenase large subunit: CRH09_32910; pimeloyl-CoA dehydrogenase small subunit: CRH09_28075.
* 3-Hydroxypimeloyl-CoA <=> 3-Oxopimeloyl-CoA. 3-Hydroxypimeloyl-CoA + NAD+ <=> 3-Oxopimeloyl-CoA + NADH + H+ (R05305, EC 1.1.1.35). Catalysed by 3-hydroxyacyl-CoA dehydrogenase / enoyl-CoA hydratase / 3-hydroxybutyryl-CoA epimerase: CRH09_02190.
* 3-Oxopimeloyl-CoA <=> Glutaryl-CoA. 3-Oxopimeloyl-CoA + CoA <=> Glutaryl-CoA + Acetyl-CoA (R05586, EC 2.3.1.16). Catalysed by acetyl-CoA acyltransferase: CRH09_03410, CRH09_03470, CRH09_06140, CRH09_32550, CRH09_38785.
* Xanthine <=> Urate. Xanthine + NAD+ + H2O <=> Urate + NADH + H+ (R02103, EC 1.17.1.4). Catalysed by xanthine dehydrogenase YagR molybdenum-binding subunit: CRH09_25960; xanthine dehydrogenase YagS FAD-binding subunit: CRH09_25955; xanthine dehydrogenase YagT iron-sulfur-binding subunit: CRH09_25950.
* Urate <=> 5-Hydroxyisourate. Urate + Oxygen + H2O <=> 5-Hydroxyisourate + Hydrogen peroxide (R02106, EC 1.7.3.3). Catalysed by urate oxidase: pucL (CRH09_09400), pucL (CRH09_28995).
* 5-Hydroxyisourate <=> 5-Hydroxy-2-oxo-4-ureido-2,5-dihydro-1H-imidazole-5-carboxylate. 5-Hydroxyisourate + H2O <=> 5-Hydroxy-2-oxo-4-ureido-2,5-dihydro-1H-imidazole-5-carboxylate (R06601, EC 3.5.2.17). Catalysed by 5-hydroxyisourate hydrolase: uraH (CRH09_09395), uraH (CRH09_37270).
* 5-Hydroxy-2-oxo-4-ureido-2,5-dihydro-1H-imidazole-5-carboxylate <=> (S)-Allantoin. 5-Hydroxy-2-oxo-4-ureido-2,5-dihydro-1H-imidazole-5-carboxylate <=> (S)-Allantoin + CO2 (R06604, EC 4.1.1.97). Catalysed by 2-oxo-4-hydroxy-4-carboxy-5-ureidoimidazoline decarboxylase: CRH09_02790, uraD (CRH09_09390), uraD (CRH09_37275).
* (S)-Allantoin <=> Allantoate. (S)-Allantoin + H2O <=> Allantoate (R02425, EC 3.5.2.5). Catalysed by allantoinase: CRH09_25445.
* Allantoate <=> (S)-Ureidoglycolate + Urea. Allantoate + H2O <=> (S)-Ureidoglycolate + Urea (R02422, EC 3.5.3.4). Catalysed by allantoicase: alc (CRH09_09365), CRH09_25440.
* Urea <=> HCO3- + Ammonia. Urea + 2 H2O <=> HCO3- + 2 Ammonia (R13420, EC 3.5.1.5). Catalysed by urease subunit alpha: CRH09_16755; urease subunit beta: CRH09_16750; urease subunit gamma: CRH09_16745.
* Ammonia <=> L-Glutamine. ATP + L-Glutamate + Ammonia <=> ADP + Orthophosphate + L-Glutamine (R00253, EC 6.3.1.2). Catalysed by glutamine synthetase: CRH09_12160, glnA (CRH09_12255), glnA (CRH09_17265), CRH09_20405.
* (S)-Allantoin <=> (R)(-)-Allantoin (R03925, EC 5.1.99.3). Catalysed by allantoin racemase: CRH09_25430.
* 1,3,7-Trimethyluric acid <=> 3,6,8-Trimethylallantoin. 1,3,7-Trimethyluric acid + Oxygen + 2 H2O <=> 3,6,8-Trimethylallantoin + CO2 + Hydrogen peroxide (R07981, EC 1.7.3.3). Catalysed by urate oxidase: pucL.
* Acrylic acid <=> Propenoyl-CoA. Acetyl-CoA + Acrylic acid <=> Acetate + Propenoyl-CoA (R05509, EC 2.8.3.12). Catalysed by glutaconate CoA-transferase, subunit A: CRH09_18535; glutaconate CoA-transferase, subunit B: CRH09_18540.
* Acrylic acid <=> Acrylamide. Acrylic acid + Ammonia <=> Acrylamide + H2O (R05551, EC 3.5.1.4). Catalysed by amidase: CRH09_02835, CRH09_08590, CRH09_10935, CRH09_23135, CRH09_23725, CRH09_23810.
* 3'-Phosphoadenylyl sulfate <=> Adenylyl sulfate. 3'-Phosphoadenylyl sulfate + H2O <=> Adenylyl sulfate + Orthophosphate (R00508, EC 3.1.3.7). Catalysed by bifunctional oligoribonuclease and PAP phosphatase NrnA: CRH09_25985.
* O-Succinyl-L-homoserine + Hydrogen sulfide <=> L-Homocysteine + Succinate (R01288, EC 2.5.1.48, 2.5.1.-). Catalysed by cystathionine gamma-synthase: CRH09_34180; O-succinylhomoserine sulfhydrylase: CRH09_37800.
* 3-Oxoadipate <=> 2-Maleylacetate. 3-Oxoadipate + NAD+ <=> 2-Maleylacetate + NADH + H+ (R02988, EC 1.3.1.32). Catalysed by maleylacetate reductase: CRH09_29775.
* 3-Oxoadipate <=> 2-Maleylacetate. 3-Oxoadipate + NADP+ <=> 2-Maleylacetate + NADPH + H+ (R02989, EC 1.3.1.32). Catalysed by maleylacetate reductase: CRH09_29775.
* Anthranilate <=> Anthraniloyl-CoA. ATP + Anthranilate + CoA <=> AMP + Diphosphate + Anthraniloyl-CoA (R00982, EC 6.2.1.32). Catalysed by 2-aminobenzoate-CoA ligase: CRH09_09690, CRH09_29855.
* Anthraniloyl-CoA <=> 2-Amino-5-oxocyclohex-1-enecarbonyl-CoA. Anthraniloyl-CoA + Oxygen + 2 NADH + 2 H+ <=> 2-Amino-5-oxocyclohex-1-enecarbonyl-CoA + H2O + 2 NAD+ (R03998, EC 1.14.13.40). Catalysed by anthraniloyl-CoA monooxygenase: CRH09_09700, CRH09_29850.
* Anthraniloyl-CoA <=> 2-Amino-5-oxocyclohex-1-enecarbonyl-CoA. Anthraniloyl-CoA + Oxygen + 2 NADPH + 2 H+ <=> 2-Amino-5-oxocyclohex-1-enecarbonyl-CoA + H2O + 2 NADP+ (R03999, EC 1.14.13.40). Catalysed by anthraniloyl-CoA monooxygenase: CRH09_09700, CRH09_29850.
* Thiosulfate <=> Sulfite. Thiosulfate + Cyanide ion <=> Sulfite + Thiocyanate (R01931, EC 2.8.1.1). Catalysed by thiosulfate/3-mercaptopyruvate sulfurtransferase: CRH09_03870, CRH09_06540, CRH09_06740.
* D-Glucose 1-phosphate <=> UDP-glucose. UTP + D-Glucose 1-phosphate <=> Diphosphate + UDP-glucose (R00289, EC 2.7.7.9). Catalysed by UTP--glucose-1-phosphate uridylyltransferase: CRH09_12770, CRH09_35450.
* UDP-glucose <=> UDP-glucuronate. UDP-glucose + H2O + 2 NAD+ <=> UDP-glucuronate + 2 NADH + 2 H+ (R00286, EC 1.1.1.22). Catalysed by UDPglucose 6-dehydrogenase: CRH09_38185.
* O-Phospho-L-serine <=> L-Serine. O-Phospho-L-serine + H2O <=> L-Serine + Orthophosphate (R00582, EC 3.1.3.3). Catalysed by phosphoserine phosphatase: serB (CRH09_28855).
* Ethanol <=> Acetaldehyde. Ethanol + NADP+ <=> Acetaldehyde + NADPH + H+ (R00746, EC 1.1.1.2). Catalysed by alcohol dehydrogenase (NADP+): CRH09_37210.
* Ethanol <=> Acetaldehyde. Ethanol + NAD+ <=> Acetaldehyde + NADH + H+ (R00754, EC 1.1.1.1). Catalysed by alcohol dehydrogenase, propanol-preferring: CRH09_16320.
* D-Fructose 1-phosphate <=> Glycerone phosphate. D-Fructose 1-phosphate <=> Glycerone phosphate + D-Glyceraldehyde (R02568, EC 4.1.2.13). Catalysed by fructose-bisphosphate aldolase, class II: CRH09_37320, CRH09_37920.
* alpha-D-Glucose <=> beta-D-Glucose (R01602, EC 5.1.3.3). Catalysed by aldose 1-epimerase: CRH09_35380.
* beta-D-Glucose <=> beta-D-Glucose 6-phosphate. ATP + beta-D-Glucose <=> ADP + beta-D-Glucose 6-phosphate (R01600, EC 2.7.1.2). Catalysed by glucokinase: CRH09_12525, CRH09_37045, CRH09_37335.
* beta-D-Glucose <=> beta-D-Glucose 6-phosphate. Polyphosphate + beta-D-Glucose <=> Polyphosphate + beta-D-Glucose 6-phosphate (R02187, EC 2.7.1.63). Catalysed by polyphosphate glucokinase: CRH09_24515.
* alpha-D-Glucose <=> alpha-D-Glucose 6-phosphate. ATP + alpha-D-Glucose <=> ADP + alpha-D-Glucose 6-phosphate (R01786, EC 2.7.1.2). Catalysed by glucokinase: CRH09_12525, CRH09_37045, CRH09_37335.
* alpha-D-Glucose <=> alpha-D-Glucose 6-phosphate. Polyphosphate + alpha-D-Glucose <=> Polyphosphate + alpha-D-Glucose 6-phosphate (R02189, EC 2.7.1.63). Catalysed by polyphosphate glucokinase: CRH09_24515.
* D-Glucose 1-phosphate <=> alpha-D-Glucose 6-phosphate (R00959, EC 5.4.2.2). Catalysed by phosphoglucomutase: CRH09_31135.
* Butanal <=> Butanoyl-CoA. Butanal + CoA + NAD+ <=> Butanoyl-CoA + NADH + H+ (R01172, EC 1.2.1.10). Catalysed by acetaldehyde dehydrogenase: CRH09_03200, CRH09_30220.
* Butanoyl-CoA <=> Crotonoyl-CoA. Butanoyl-CoA + NADP+ <=> Crotonoyl-CoA + NADPH + H+ (R09738, EC 1.3.1.86). Catalysed by crotonyl-CoA reductase: ccrA (CRH09_08285).
* myo-Inositol <=> 2,4,6/3,5-Pentahydroxycyclohexanone. myo-Inositol + NAD+ <=> 2,4,6/3,5-Pentahydroxycyclohexanone + NADH + H+ (R01183, EC 1.1.1.18). Catalysed by myo-inositol 2-dehydrogenase / D-chiro-inositol 1-dehydrogenase: CRH09_28455.
* 2,4,6/3,5-Pentahydroxycyclohexanone <=> 3D-3,5/4-Trihydroxycyclohexane-1,2-dione. 2,4,6/3,5-Pentahydroxycyclohexanone <=> 3D-3,5/4-Trihydroxycyclohexane-1,2-dione + H2O (R02782, EC 4.2.1.44). Catalysed by inosose dehydratase: CRH09_28440.
* 3D-3,5/4-Trihydroxycyclohexane-1,2-dione <=> 5-Deoxy-D-glucuronate. 3D-3,5/4-Trihydroxycyclohexane-1,2-dione + H2O <=> 5-Deoxy-D-glucuronate (R08603, EC 3.7.1.22). Catalysed by 3D-(3,5/4)-trihydroxycyclohexane-1,2-dione acylhydrolase (decyclizing): iolD (CRH09_28405).
* 5-Deoxy-D-glucuronate <=> 2-Deoxy-5-keto-D-gluconic acid (R08503, EC 5.3.1.30). Catalysed by 5-deoxy-glucuronate isomerase: iolB (CRH09_28410).
* 2-Deoxy-5-keto-D-gluconic acid <=> 2-Deoxy-5-keto-D-gluconic acid 6-phosphate. 2-Deoxy-5-keto-D-gluconic acid + ATP <=> 2-Deoxy-5-keto-D-gluconic acid 6-phosphate + ADP (R05661, EC 2.7.1.92). Catalysed by 5-dehydro-2-deoxygluconokinase: iolC (CRH09_28420).
* Benzoyl phosphate <=> Benzoate. Benzoyl phosphate + H2O <=> Benzoate + Orthophosphate (R01421, EC 3.6.1.7). Catalysed by acylphosphatase: CRH09_28165.
* Cholesterol <=> Cholest-4-en-3-one. Cholesterol + Oxygen <=> Cholest-4-en-3-one + Hydrogen peroxide (R01459, EC 1.1.3.6). Catalysed by cholesterol oxidase: CRH09_02295, CRH09_16540, CRH09_20945, CRH09_21075.
* Cholest-4-en-3-one <=> Delta4-Dafachronic acid. Cholest-4-en-3-one + 6 Reduced ferredoxin + 6 H+ + 3 Oxygen <=> Delta4-Dafachronic acid + 6 Oxidized ferredoxin + 4 H2O (R11357, EC 1.14.15.29). Catalysed by cholest-4-en-3-one 26-monooxygenase: CRH09_03475, CRH09_16495.
* Delta4-Dafachronic acid <=> (25S)-3-Oxocholest-4-en-26-oyl-CoA. ATP + Delta4-Dafachronic acid + CoA <=> AMP + Diphosphate + (25S)-3-Oxocholest-4-en-26-oyl-CoA (R10770, EC 6.2.1.42). Catalysed by 3-oxocholest-4-en-26-oate---CoA ligase: CRH09_03510.
* (25S)-3-Oxocholest-4-en-26-oyl-CoA <=> 3-Oxocholest-4,24-dien-26-oyl-CoA. (25S)-3-Oxocholest-4-en-26-oyl-CoA + Acceptor <=> 3-Oxocholest-4,24-dien-26-oyl-CoA + Reduced acceptor (R13463, EC 1.3.99.-). Catalysed by 3-oxocholest-4-en-26-oyl-CoA dehydrogenase alpha subunit: CRH09_03545; 3-oxocholest-4-en-26-oyl-CoA dehydrogenase beta subunit: CRH09_03540.
* (25R)-3-Oxocholest-4-en-26-oate <=> (25R)-3-Oxocholest-4-en-26-oyl-CoA. (25R)-3-Oxocholest-4-en-26-oate + ATP + CoA <=> (25R)-3-Oxocholest-4-en-26-oyl-CoA + AMP + Diphosphate (R13461, EC 6.2.1.42). Catalysed by 3-oxocholest-4-en-26-oate---CoA ligase: CRH09_03510.
* Pyridoxine <=> Pyridoxal. Pyridoxine + NADP+ <=> Pyridoxal + NADPH + H+ (R01708, EC 1.1.1.65). Catalysed by pyridoxine 4-dehydrogenase: CRH09_01405, CRH09_03530, CRH09_25600.
* Pyridoxamine <=> Pyridoxal. Pyridoxamine + H2O + Oxygen <=> Pyridoxal + Ammonia + Hydrogen peroxide (R01710, EC 1.4.3.5). Catalysed by pyridoxamine 5'-phosphate oxidase: pdxH (CRH09_04190).
* Pyridoxine <=> Pyridoxal. Pyridoxine + Oxygen <=> Pyridoxal + Hydrogen peroxide (R01711, EC 1.4.3.5). Catalysed by pyridoxamine 5'-phosphate oxidase: pdxH.
* L-Homoserine <=> O-Phospho-L-homoserine. ATP + L-Homoserine <=> ADP + O-Phospho-L-homoserine (R01771, EC 2.7.1.39). Catalysed by homoserine kinase: CRH09_07025.
* O-Phospho-L-homoserine <=> L-Threonine. O-Phospho-L-homoserine + H2O <=> L-Threonine + Orthophosphate (R01466, EC 4.2.3.1). Catalysed by threonine synthase: CRH09_07020, CRH09_10690.

This pathway is Microbial metabolism in diverse environments - Nocardia terpenica.
KEGG pathway ntp01120
